One subsystem of KBase model GCF_000328705.1, a genome-scale metabolic model of Saccharothrix espanaensis DSM 44229: 38 reactions and 61 genes.
The model file names no subsystems; reactions are grouped by the subsystem or pathway that their identifiers have in BiGG, VMH, KEGG or MetaCyc, so a group may be only a fragment of its pathway.

reaction | equation | compartment | EC | gene rule | PMID
Urea transport via facilitate diffusion | Urea [extracellular space] <-> Urea [cytosol] | several | - | BN6_RS19250 | -
D-xylose transport via ABC system | H2O [cytosol] + ATP [cytosol] + Xylose [extracellular space] -> ADP [cytosol] + Phosphate [cytosol] + H+ [cytosol] + Xylose [cytosol] | several | - | BN6_RS08775 and BN6_RS08770 and BN6_RS35260 and BN6_RS05955 | -
D-glucosamine transport via PEP:Pyr PTS | Phosphoenolpyruvate [cytosol] + GLUM [extracellular space] <-> Pyruvate [cytosol] + D-Glucosamine phosphate [cytosol] | several | - | BN6_RS41170 | -
D-fructose transport via PEP:Pyr PTS | Phosphoenolpyruvate [cytosol] + D-Fructose [extracellular space] <-> Pyruvate [cytosol] + D-fructose-1-phosphate [cytosol] | several | - | BN6_RS41170 | -
mannitol transport via PEP:Pyr PTS | Phosphoenolpyruvate [cytosol] + D-Mannitol [extracellular space] <-> Pyruvate [cytosol] + D-mannitol-1-phosphate [cytosol] | several | - | BN6_RS41170 | -
maltose transport via PEP:Pyr PTS | Phosphoenolpyruvate [cytosol] + Maltose [extracellular space] <-> Pyruvate [cytosol] + maltose-6-phosphate [cytosol] | several | - | BN6_RS41170 | -
sucrose transport via PEP:Pyr PTS | Phosphoenolpyruvate [cytosol] + Sucrose [extracellular space] <-> Pyruvate [cytosol] + 6-Phosphosucrose [cytosol] | several | - | BN6_RS41170 | -
Galactitol transport via PEP:Pyr PTS | Phosphoenolpyruvate [cytosol] + Dulcose [extracellular space] <-> Pyruvate [cytosol] + Galactitol 1-phosphate [cytosol] | several | - | BN6_RS41170 | -
N-Acetyl-D-glucosamine transport via PEP:Pyr PTS | Phosphoenolpyruvate [cytosol] + N-Acetyl-D-glucosamine [extracellular space] <-> Pyruvate [cytosol] + N-Acetyl-D-glucosamine 6-phosphate [cytosol] | several | - | BN6_RS41170 and BN6_RS30515 | -
arbutin transport via PEP:Pyr PTS | Phosphoenolpyruvate [cytosol] + Ursin [extracellular space] <-> Pyruvate [cytosol] + Arbutin-6P [cytosol] | several | - | BN6_RS41170 | -
D-sorbitol transport via PEP:Pyr PTS | Phosphoenolpyruvate [cytosol] + Sorbitol [extracellular space] <-> Pyruvate [cytosol] + Sorbitol 6-phosphate [cytosol] | several | - | BN6_RS41170 | -
D-mannose transport via PEP:Pyr PTS | Phosphoenolpyruvate [cytosol] + D-Mannose [extracellular space] <-> Pyruvate [cytosol] + D-mannose-6-phosphate [cytosol] | several | - | BN6_RS41170 | -
D-glucose transport via PEP:Pyr PTS | D-Glucose [extracellular space] + Phosphoenolpyruvate [cytosol] <-> Pyruvate [cytosol] + D-glucose-6-phosphate [cytosol] | several | - | BN6_RS41170 | -
trehalose transport via PEP:Pyr PTS | Phosphoenolpyruvate [cytosol] + TRHL [extracellular space] <-> Pyruvate [cytosol] + Trehalose 6-phosphate [cytosol] | several | - | BN6_RS41170 | -
ATP phosphohydrolase (glycerol-3-phosphate-importing) | H2O [cytosol] + ATP [cytosol] + Glycerol-3-phosphate [extracellular space] -> ADP [cytosol] + Phosphate [cytosol] + H+ [cytosol] + Glycerol-3-phosphate [cytosol] | several | 3.6.3.20, 7.6.2.j | (BN6_RS18160 and BN6_RS01900 and BN6_RS13130) or (BN6_RS18155 and BN6_RS02120) | -
nonpolar-amino-acid-transporting ATPase | H2O [cytosol] + ATP [cytosol] + L-Leucine [extracellular space] -> ADP [cytosol] + Phosphate [cytosol] + H+ [cytosol] + L-Leucine [cytosol] | several | 3.6.3.22 | (BN6_RS32340 and BN6_RS16685) or BN6_RS32360 or BN6_RS32350 or (BN6_RS32345 and BN6_RS16680) or (BN6_RS32355 and BN6_RS16670) | -
arginine/ornithine antiporter | L-Arginine [extracellular space] + Ornithine [cytosol] <-> L-Arginine [cytosol] + Ornithine [extracellular space] | several | - | BN6_RS09380 | -
nonpolar-amino-acid-transporting ATPase | H2O [cytosol] + ATP [cytosol] + L-Methionine [extracellular space] -> ADP [cytosol] + Phosphate [cytosol] + L-Methionine [cytosol] + H+ [cytosol] | several | 3.6.3.22 | BN6_RS03450 and BN6_RS03455 | -
ethanesulfonate transport via ABC system | H2O [cytosol] + ATP [cytosol] + ethanesulfonate [extracellular space] -> ADP [cytosol] + Phosphate [cytosol] + H+ [cytosol] + ethanesulfonate [cytosol] | several | - | BN6_RS40170 and BN6_RS40175 and BN6_RS31590 and BN6_RS19390 and BN6_RS21270 and BN6_RS21245 and BN6_RS31585 and BN6_RS21240 and BN6_RS40180 | -
ATP phosphohydrolase (taurine-importing) | H2O [cytosol] + ATP [cytosol] + Taurine [extracellular space] -> ADP [cytosol] + Phosphate [cytosol] + H+ [cytosol] + Taurine [cytosol] | several | 3.6.3.36, 3.A.1.17.- | (BN6_RS40170 and BN6_RS40175 and BN6_RS31590 and BN6_RS19390 and BN6_RS21270 and BN6_RS21245 and BN6_RS31585 and BN6_RS21240 and BN6_RS40180) or BN6_RS19385 | -
spermidine transport via ABC system | H2O [cytosol] + ATP [cytosol] + Spermidine [extracellular space] -> ADP [cytosol] + Phosphate [cytosol] + H+ [cytosol] + Spermidine [cytosol] | several | 3.6.3.31 | BN6_RS34100 and BN6_RS14495 and BN6_RS34105 and BN6_RS34110 and BN6_RS34115 | -
D-methionine transport via ABC system | H2O [cytosol] + ATP [cytosol] + D-Methionine [extracellular space] -> ADP [cytosol] + Phosphate [cytosol] + H+ [cytosol] + D-Methionine [cytosol] | several | 7.4.2.j | BN6_RS03450 and BN6_RS03455 | -
putrescine transport via ABC system | H2O [cytosol] + ATP [cytosol] + Putrescine [extracellular space] -> ADP [cytosol] + Phosphate [cytosol] + H+ [cytosol] + Putrescine [cytosol] | several | 3.6.3.31 | BN6_RS34100 and BN6_RS14495 and BN6_RS34105 and BN6_RS34110 and BN6_RS34115 | -
ATP phosphohydrolase (disaccharide-importing) | H2O [cytosol] + ATP [cytosol] + Amylotriose [extracellular space] -> ADP [cytosol] + Phosphate [cytosol] + H+ [cytosol] + Amylotriose [cytosol] | several | 3.6.3.18 | BN6_RS02195 and BN6_RS07760 and BN6_RS04420 and BN6_RS01890 and BN6_RS01885 and BN6_RS01895 | -
Maltose-ABC transport | H2O [cytosol] + ATP [cytosol] + Maltose [extracellular space] -> ADP [cytosol] + Phosphate [cytosol] + H+ [cytosol] + Maltose [cytosol] | several | 3.6.3.18, 3.6.3.19, 3.A.1.1.- | BN6_RS02195 and BN6_RS07760 and BN6_RS04420 and BN6_RS01890 and BN6_RS01885 and BN6_RS01895 | -
Isethionate transport via ABC system | H2O [cytosol] + ATP [cytosol] + Isethionate [extracellular space] -> ADP [cytosol] + Phosphate [cytosol] + H+ [cytosol] + Isethionate [cytosol] | several | - | BN6_RS40170 and BN6_RS40175 and BN6_RS31590 and BN6_RS19390 and BN6_RS21270 and BN6_RS21245 and BN6_RS31585 and BN6_RS21240 and BN6_RS40180 | -
butanesulfonate transport via ABC system | H2O [cytosol] + ATP [cytosol] + butanesulfonate [extracellular space] -> ADP [cytosol] + Phosphate [cytosol] + H+ [cytosol] + butanesulfonate [cytosol] | several | - | BN6_RS40170 and BN6_RS40175 and BN6_RS31590 and BN6_RS19390 and BN6_RS21270 and BN6_RS21245 and BN6_RS31585 and BN6_RS21240 and BN6_RS40180 | -
Glycine betaine transport via ABC system | H2O [cytosol] + ATP [cytosol] + BET [extracellular space] -> ADP [cytosol] + Phosphate [cytosol] + H+ [cytosol] + BET [cytosol] | several | 3.A.1.12.- | BN6_RS36465 or BN6_RS36450 or BN6_RS36455 | -
nonpolar-amino-acid-transporting ATPase | H2O [cytosol] + ATP [cytosol] + L-Proline [extracellular space] -> ADP [cytosol] + Phosphate [cytosol] + H+ [cytosol] + L-Proline [cytosol] | several | 3.6.3.22 | BN6_RS36465 or BN6_RS36450 | -
manganese transport in via proton symport | Mn2+ [extracellular space] + H+ [extracellular space] -> Mn2+ [cytosol] + H+ [cytosol] | several | 2.A.55.-.- | BN6_RS21040 and BN6_RS25725 and BN6_RS02570 | -
monosaccharide-transporting ATPase | H2O [cytosol] + ATP [cytosol] + D-Ribose [extracellular space] -> ADP [cytosol] + Phosphate [cytosol] + H+ [cytosol] + D-Ribose [cytosol] | several | 3.6.3.17 | BN6_RS41185 and BN6_RS35270 and BN6_RS41195 and BN6_RS28540 and BN6_RS41200 and BN6_RS08780 and BN6_RS41205 and BN6_RS35265 | -
sulfoacetate transport via ABC system | H2O [cytosol] + ATP [cytosol] + Sulfoacetate [extracellular space] -> ADP [cytosol] + Phosphate [cytosol] + H+ [cytosol] + Sulfoacetate [cytosol] | several | - | BN6_RS40170 and BN6_RS40175 and BN6_RS31590 and BN6_RS19390 and BN6_RS21270 and BN6_RS21245 and BN6_RS31585 and BN6_RS21240 and BN6_RS40180 | -
maltohexaose transport via ABC system | H2O [cytosol] + ATP [cytosol] + Maltohexaose [extracellular space] -> ADP [cytosol] + Phosphate [cytosol] + H+ [cytosol] + Maltohexaose [cytosol] | several | - | BN6_RS01890 or (BN6_RS02195 and BN6_RS01895) or (BN6_RS01885 and BN6_RS07760 and BN6_RS04420) | -
nonpolar-amino-acid-transporting ATPase | H2O [cytosol] + ATP [cytosol] + L-Isoleucine [extracellular space] -> ADP [cytosol] + Phosphate [cytosol] + H+ [cytosol] + L-Isoleucine [cytosol] | several | 3.6.3.22 | (BN6_RS32340 and BN6_RS16685) or BN6_RS32360 or BN6_RS32350 or (BN6_RS32345 and BN6_RS16680) or (BN6_RS32355 and BN6_RS16670) | -
methanesulfonate transport via ABC system | H2O [cytosol] + ATP [cytosol] + methanesulfonate [extracellular space] -> ADP [cytosol] + Phosphate [cytosol] + H+ [cytosol] + methanesulfonate [cytosol] | several | - | BN6_RS40170 and BN6_RS40175 and BN6_RS31590 and BN6_RS19390 and BN6_RS21270 and BN6_RS21245 and BN6_RS31585 and BN6_RS21240 and BN6_RS40180 | -
ATP phosphohydrolase (polar-amino-acid-importing) | H2O [cytosol] + ATP [cytosol] + L-Glutamine [extracellular space] -> ADP [cytosol] + Phosphate [cytosol] + L-Glutamine [cytosol] + H+ [cytosol] | several | 3.6.3.21, 7.4.2.1 | BN6_RS20380 | -
nonpolar-amino-acid-transporting ATPase | H2O [cytosol] + ATP [cytosol] + L-Valine [extracellular space] -> ADP [cytosol] + Phosphate [cytosol] + H+ [cytosol] + L-Valine [cytosol] | several | 3.6.3.22 | (BN6_RS32340 and BN6_RS16685) or BN6_RS32360 or BN6_RS32350 or (BN6_RS32345 and BN6_RS16680) or (BN6_RS32355 and BN6_RS16670) | -
thiamine transport via ABC system | H2O [cytosol] + ATP [cytosol] + Thiamin [extracellular space] -> ADP [cytosol] + Phosphate [cytosol] + H+ [cytosol] + Thiamin [cytosol] | several | 7.6.2.p | BN6_RS14490 and BN6_RS04095 | -

Genes: BN6_RS19250, BN6_RS08775, BN6_RS08770, BN6_RS35260, BN6_RS05955, BN6_RS41170, BN6_RS18160, BN6_RS01900, BN6_RS13130, BN6_RS18155, BN6_RS02120, BN6_RS32340, BN6_RS16685, BN6_RS32360, BN6_RS32350, BN6_RS32345, BN6_RS16680, BN6_RS32355, BN6_RS16670, BN6_RS09380, BN6_RS03450, BN6_RS03455, BN6_RS40170, BN6_RS40175, BN6_RS31590, BN6_RS19390, BN6_RS21270, BN6_RS21245, BN6_RS31585, BN6_RS21240, BN6_RS40180, BN6_RS19385, BN6_RS34100, BN6_RS14495, BN6_RS34105, BN6_RS34110, BN6_RS34115, BN6_RS30515, BN6_RS02195, BN6_RS07760, BN6_RS04420, BN6_RS01890, BN6_RS01885, BN6_RS01895, BN6_RS36465, BN6_RS36450, BN6_RS36455, BN6_RS21040, BN6_RS25725, BN6_RS02570, BN6_RS41185, BN6_RS35270, BN6_RS41195, BN6_RS28540, BN6_RS41200, BN6_RS08780, BN6_RS41205, BN6_RS35265, BN6_RS20380, BN6_RS14490, BN6_RS04095

Subsystem: Transport, Inner Membrane